Reactions with no subsystem in Staphylococcus aureus M0978
Subsystem of AGORA2 Staphylococcus aureus M0978, a genome-scale metabolic model of Staphylococcus aureus M0978, version 2.01. It holds 13 reactions and 19 genes.

- ADP [cytosol] + 4 H+ [extracellular space] + phosphate [cytosol] → ATP [cytosol] + H2O [cytosol] + 3 H+ [cytosol]. ATP synthase (four protons for one ATP) (EC 3.6.3.14), encoded by unknown genes and WUO_RS12675 and unknown gene and WUO_RS12680 and WUO_RS12690 and WUO_RS12685 and WUO_RS12670.
- 2 H+ [cytosol] + 0.5 O2 [cytosol] + Ubiquinol-8 [cytosol] → H2O [cytosol] + 2 H+ [extracellular space] + Ubiquinone-8 [cytosol]. cytochrome oxidase bd (ubiquinol-8: 2 protons) (EC 1.10.3.14), encoded by 1169257.3.625.peg or 1169257.3.626.peg.
- Hydrogen [cytosol] + 2 H+ [cytosol] + Ubiquinone-8 [cytosol] → 2 H+ [extracellular space] + Ubiquinol-8 [cytosol]. hydrogenase (ubiquinone-8: 2 protons) (EC 1.12.99.6), encoded by unknown genes and WUO_RS07230 and unknown genes.
- H+ + NADH + Ubiquinone-8 → NAD+ + Ubiquinol-8 in the cytosol. NADH dehydrogenase (ubiquinone-8 ) (EC 1.6.5.3), encoded by (WUO_RS06520 or WUO_RS06505) or WUO_RS17465.
- 2 H+ [cytosol] + Nitrate [cytosol] + Ubiquinol-8 [cytosol] → H2O [cytosol] + 2 H+ [extracellular space] + Nitrite [cytosol] + Ubiquinone-8 [cytosol]. Nitrate reductase (Ubiquinol-8) (EC 1.7.99.4), encoded by 1169257.3.1989_3.peg or 1169257.3.1990_4.peg or 1169257.3.1991_2.peg or 1169257.3.1992_1.peg.
- 4 H+ [cytosol] + Menaquinol 8 [cytosol] + 0.5 O2 [cytosol] → H2O [cytosol] + 4 H+ [extracellular space] + Menaquinone 8 [cytosol]. Cytochrome oxidase, proton pump (Menaquinol) (EC 1.10.3.12), encoded by 1169257.3.596_10.peg or 1169257.3.597_9.peg or 1169257.3.598_11.peg or 1169257.3.599_12.peg.
- H+ + Menaquinone 8 + NADH → Menaquinol 8 + NAD+ in the cytosol. NADH dehydrogenase (menaquinone-8 & 0 protons) (EC 1.6.5.3), encoded by (WUO_RS06505 or WUO_RS06520) or WUO_RS17465.
- 2 H+ [cytosol] + Menaquinol 8 [cytosol] + 0.5 O2 [cytosol] → H2O [cytosol] + 2 H+ [extracellular space] + Menaquinone 8 [cytosol]. cytochrome oxidase bd (menaquinol-8: 2 protons) (EC 1.10.3.12), encoded by 1169257.3.625.peg or 1169257.3.626.peg.
- 0.0079397 10-Formyltetrahydrofolate + 0.0079397 2-Demethylmenaquinone 8 + 0.0079397 5-Methyltetrahydrofolate + 0.0079397 acyl carrier protein + 0.0018061 Peptidoglycan polymer (n subunits) + 0.0079397 Adenosylcobalamin + 0.0018061 Anteisoheptadecanoyllipoteichoic acid (n=24), linked, unsubstituted + 0.0018061 Anteisoheptadecanoyllipoteichoic acid (n=24), linked, N-acetyl-D-glucosamine + 0.0018061 Anteisoheptadecanoyllipoteichoic acid (n=24), linked, D-alanine substituted + 0.0018061 Anteisoheptadecanoyllipoteichoic acid (n=24), linked, glucose substituted + 0.26756 L-alanine + 0.0079397 S-Adenosyl-L-methionine + 0.1934 L-arginine + 0.14833 L-asparagine + 0.14833 L-aspartate + 41.2914 ATP + 0.0079397 calcium(2+) + 0.0079397 Chloride + 0.0085871 cardiolipin (tetraoctadecanoyl, n-C18:0) + 0.0085871 cardiolipin (14-methyl-hexadecanoyl, anteiso-C17) + 0.0085871 cardiolipin (15-methyl-hexadecanoyl, iso-C17) + 0.0079397 CoA + 0.0079397 Co2+ + 0.026124 CTP + 0.0079397 Cu2+ + 0.056954 L-cysteine + 0.018008 dATP + 0.0088698 dCTP + 0.0088698 dGTP + DNA replication + 0.018008 dTTP + 0.0079397 FAD + 0.0079397 Fe2+ + 0.0079397 Fe3+ + 0.261 L-glutamine + 0.261 L-glutamate + 0.40933 Glycine + 0.0018061 glycerol teichoic acid (n=45), linked, unsubstituted + 0.0018061 glycerol teichoic acid (n=45), linked, D-ala substituted + 0.0018061 glycerol teichoic acid (n=45), linked, glucose substituted + 0.0079397 Reduced glutathione + 0.042403 GTP + 41.257 H+ + 0.081948 L-histidine + 0.0018061 Isoheptadecanoyllipoteichoic acid (n=24), linked, unsubstituted + 0.0018061 Isoheptadecanoyllipoteichoic acid (n=24), linked, N-acetyl-D-glucosamine + 0.0018061 Isoheptadecanoyllipoteichoic acid (n=24), linked, D-alanine substituted + 0.0018061 Isoheptadecanoyllipoteichoic acid (n=24), linked, glucose substituted + 0.27043 L-isoleucine + 0.0079397 potassium + 0.34746 L-leucine + 0.3237 L-lysine + 0.1135 L-methionine + 0.0079397 magnesium + 0.0079397 Mn2+ + 0.0079397 Menaquinone 8 + 0.0079397 NAD+ + 0.0079397 NADP+ + 0.0085871 phosphatidylethanolamine (dioctadecanoyl, n-C18:0) + 0.0085871 Phosphatidylethanolamine (14-methyl-hexadecanoyl, anteiso-C17) + 0.0085871 Phosphatidylethanolamine (15-methyl-hexadecanoyl, iso-C17) + 0.0085871 Phosphatidylglycerol (dioctadecanoyl, n-C18:0) + 0.0085871 Phosphatidylglycerol (14-methyl-hexadecanoyl, anteiso-C17) + 0.0085871 Phosphatidylglycerol (15-methyl-hexadecanoyl, iso-C17) + 0.17619 L-phenylalanine + 0.0079397 Protoheme + 0.16103 L-proline + Protein biosynthesis + 0.0079397 Putrescine + 0.0079397 Pyridoxal 5-phosphate + 0.0079397 Ubiquinone-8 + 0.0079397 Riboflavin + RNA transcription + 0.21675 L-serine + 0.0079397 Siroheme + 0.0079397 sulfate + 0.0079397 Spermidine + 0.0018061 Stearoyllipoteichoic acid (n=24), linked, unsubstituted + 0.0018061 Stearoyllipoteichoic acid (n=24), linked, N-acetyl-D-glucosamine + 0.0018061 Stearoyllipoteichoic acid (n=24), linked, D-alanine substituted + 0.0018061 Stearoyllipoteichoic acid (n=24), linked, glucose substituted + 0.0018061 minor teichoic acid (acetylgalactosamine glucose phosphate, n=30) + 0.001806 teichuronic acid (GlcA + GalNac, 45 repeating unit) + 0.0079397 5,6,7,8-Tetrahydrofolate + 0.0079397 Thiamine diphosphate + 0.18684 L-threonine + 0.054496 L-tryptophan + 0.11104 L-tyrosine + 0.0018061 Undecaprenyl diphosphate + 0.001806 UDP-D-glucuronate + 0.028225 UTP + 0.30772 L-valine + 0.0079397 Zinc → 0.0072242 Peptidoglycan polymer (n-1 subunits) + 41.257 ADP + 0.0079397 apoprotein + Produced biomass + 0.0079397 Cobinamide + 0.0079397 5,6-Dimethylbenzimidazole + 45.354 H2O + 41.2491 phosphate + 0.1849 Diphosphate in the cytosol. bio1, no gene assigned.
- 2 H+ [cytosol] + Menaquinol 8 [cytosol] + Nitrate [cytosol] → H2O [cytosol] + 2 H+ [extracellular space] + Menaquinone 8 [cytosol] + Nitrite [cytosol]. Nitrate reductase (Menaquinol-8) (EC 1.7.99.4), encoded by 1169257.3.1989_3.peg or 1169257.3.1990_4.peg or 1169257.3.1991_2.peg or 1169257.3.1992_1.peg.
- H+ + Menaquinol 8 + Trimethylamine N-oxide → H2O + Menaquinone 8 + trimethylamine in the cytosol. Trimethylamine N-oxide reductase (menaquinol 8) (EC 1.6.6.9), no gene assigned.
- 2-Demethylmenaquinone 8 + H+ + NADH → 2-Demethylmenaquinol 8 + NAD+ in the cytosol. NADH dehydrogenase (demethylmenaquinone-8 & 0 protons) (EC 1.6.5.3), encoded by (WUO_RS06520 or WUO_RS06505) or WUO_RS17465.
- 2-Demethylmenaquinol 8 + H+ + Trimethylamine N-oxide → 2-Demethylmenaquinone 8 + H2O + trimethylamine in the cytosol. Trimethylamine N-oxide reductase (demethylmenaquinol 8) (EC 1.6.6.9), no gene assigned.